model_Cparapsilosis_Clean (Jeong-Ih-Shin/polymicrobial-otitis-gem): Terpenoid backbone biosynthesis
Organism: an organism or community that the file does not name
14 reactions and 17 genes.

- 2 C00024_Acetyl-CoA <=> C00010_CoA + C00332_Acetoacetyl-CoA in the cytoplasmic. 2 Acetyl-CoA <=> CoA + Acetoacetyl-CoA (EC 2.3.1.9, 2.3.1.16), encoded by CPAR2_800020 or CPAR2_212810 or CPAR2_503690 or CPAR2_212970. KEGG R00238.
- C00024_Acetyl-CoA + C00332_Acetoacetyl-CoA + C00001 => C00356_(S)-3-Hydroxy-3-methylglutaryl-CoA + C00010_CoA in the cytoplasmic. Acetyl-CoA + H2O + Acetoacetyl-CoA => (S)-3-Hydroxy-3-methylglutaryl-CoA + CoA (EC 2.3.3.10), encoded by CPAR2_701400. KEGG R01978.
- 2 C00005_NADPH + C00356_(S)-3-Hydroxy-3-methylglutaryl-CoA + 2 C00080_H+ => C00418_(R)-Mevalonate + C00010_CoA + 2 C00006_NADP+ in the cytoplasmic. (S)-3-Hydroxy-3-methylglutaryl-CoA + 2 NADPH + 2 H+ => (R)-Mevalonate + CoA + 2 NADP+ (EC 1.1.1.34), encoded by CPAR2_110330. KEGG R02082.
- C00002_ATP + C00418_(R)-Mevalonate <=> C00008_ADP + C01107_(R)-5-Phosphomevalonate in the cytoplasmic. ATP + (R)-Mevalonate <=> ADP + (R)-5-Phosphomevalonate (EC 2.7.1.36), encoded by CPAR2_803530. KEGG R02245.
- C00002_ATP + C01107_(R)-5-Phosphomevalonate <=> C00008_ADP + C01143_(R)-5-Diphosphomevalonate in the cytoplasmic. ATP + (R)-5-Phosphomevalonate <=> ADP + (R)-5-Diphosphomevalonate (EC 2.7.4.2), encoded by CPAR2_400710. KEGG R03245.
- C01143_(R)-5-Diphosphomevalonate + C00002_ATP => C00008_ADP + C00009_Orthophosphate + C00011 + C00129_Isopentenyl diphosphate in the cytoplasmic. ATP + (R)-5-Diphosphomevalonate => ADP + Orthophosphate + Isopentenyl diphosphate + CO2 (EC 4.1.1.33), encoded by CPAR2_109530. KEGG R01121.
- C00341_Geranyl diphosphate + C00129_Isopentenyl diphosphate => C00448_trans,trans-Farnesyl diphosphate + C00013_Diphosphate in the cytoplasmic. Geranyl diphosphate + Isopentenyl diphosphate => Diphosphate + trans,trans-Farnesyl diphosphate (EC 2.5.1.10), encoded by CPAR2_302840 or CPAR2_103950. KEGG R02003.
- C00448_trans,trans-Farnesyl diphosphate + C00129_Isopentenyl diphosphate <=> 3 C00080_H+ + C00013_Diphosphate + C05859_Dehydrodolichol diphosphate in the cytoplasmic. trans,trans-Farnesyl diphosphate + n Isopentenyl diphosphate <=> Dehydrodolichol diphosphate + n Diphosphate (EC 2.5.1.87), encoded by CPAR2_405540. KEGG R05556.
- C00341_Geranyl diphosphate + 7 C00129_Isopentenyl diphosphate <=> C04145_all-trans-Nonaprenyl diphosphate + 7 C00013_Diphosphate in the cytoplasmic. Geranyl diphosphate + 7 Isopentenyl diphosphate <=> all-trans-Nonaprenyl diphosphate + 7 Diphosphate (EC 2.5.1.84), no gene assigned. KEGG R09250.
- C20119_Protein-cysteine + C00448_trans,trans-Farnesyl diphosphate <=> C20120_S-Farnesyl protein + C00013_Diphosphate in the cytoplasmic. trans,trans-Farnesyl diphosphate + Protein-cysteine <=> S-Farnesyl protein + Diphosphate (EC 2.5.1.58), encoded by CPAR2_101850 or CPAR2_301650. KEGG R09844.
- C00448_trans,trans-Farnesyl diphosphate + C00129_Isopentenyl diphosphate => C00013_Diphosphate + C00353_Geranylgeranyl diphosphate in the cytoplasmic. trans,trans-Farnesyl diphosphate + Isopentenyl diphosphate => Diphosphate + Geranylgeranyl diphosphate (EC 1.17.1.1), no gene assigned. KEGG R02061.
- C00235_Dimethylallyl diphosphate + C00129_Isopentenyl diphosphate => C00341_Geranyl diphosphate + C00013_Diphosphate in the cytoplasmic. Dimethylallyl diphosphate + Isopentenyl diphosphate => Diphosphate + Geranyl diphosphate (EC 2.5.1.1), encoded by CPAR2_302840 or CPAR2_103950. KEGG R01658.
- C00129_Isopentenyl diphosphate <=> C00235_Dimethylallyl diphosphate in the cytoplasmic. Isopentenyl diphosphate <=> Dimethylallyl diphosphate (EC 5.3.3.2), encoded by CPAR2_401630. KEGG R01123.
- C00019_S-Adenosyl-L-methionine + C04506_Protein C-terminal S-farnesyl-L-cysteine <=> C04748_Protein C-terminal S-farnesyl-L-cysteine methyl ester + C00021_S-Adenosyl-L-homocysteine in the cytoplasmic. S-Adenosyl-L-methionine + Protein C-terminal S-farnesyl-L-cysteine <=> S-Adenosyl-L-homocysteine + Protein C-terminal S-farnesyl-L-cysteine methyl ester (EC 2.1.1.100), encoded by CPAR2_603750 or CPAR2_603740. KEGG R04496.